One subsystem of The Consensus Genome-Scale Metabolic Model of Yeast (hongzhonglu/digital_cell_course), a genome-scale metabolic model of Saccharomyces cerevisiae S288C: 14 reactions and 20 genes.

- D-glucose 6-phosphate ⇌ D-glucose 1-phosphate in the cytoplasm. phosphoglucomutase (EC 5.4.2.2), encoded by PGM2 or PGM1. PMID 18042468, 8119301.
- alpha-D-ribose 1-phosphate(2-) ⇌ ribose-5-phosphate in the cytoplasm. phosphopentomutase (EC 5.4.2.2, 5.4.2.7), encoded by PGM1 or PGM2 or PRM15.
- ATP + ribose-5-phosphate → AMP + H+ + PRPP in the cytoplasm. phosphoribosylpyrophosphate synthetase (EC 2.7.6.1), encoded by (PRS1 and PRS2) or (PRS1 and PRS3) or (PRS1 and PRS4) or (PRS2 and PRS5) or (PRS4 and PRS5). PMID 10212224.
- D-ribulose 5-phosphate ⇌ ribose-5-phosphate in the cytoplasm. ribose-5-phosphate isomerase (EC 5.3.1.6), encoded by RKI1. PMID 9763699.
- D-xylulose 5-phosphate + ribose-5-phosphate ⇌ glyceraldehyde 3-phosphate + sedoheptulose 7-phosphate in the cytoplasm. transketolase 1 (EC 2.2.1.1), encoded by TKL2 or TKL1. PMID 8268320.
- glyceraldehyde 3-phosphate + sedoheptulose 7-phosphate ⇌ D-erythrose 4-phosphate + D-fructose 6-phosphate in the cytoplasm. transaldolase (EC 2.2.1.2), encoded by NQM1 or TAL1. PMID 8300619.
- D-erythrose 4-phosphate + D-xylulose 5-phosphate ⇌ D-fructose 6-phosphate + glyceraldehyde 3-phosphate in the cytoplasm. transketolase 2 (EC 2.2.1.1), encoded by TKL2 or TKL1.
- H+ + NADPH + 5-dehydro-D-gluconate → NADP(+) + D-gluconate in the cytoplasm. D-Gluconate:NADP+ 5-oxidoreductase (EC 1.1.1.-, 1.1.1.69), no gene assigned. added after the Biolog update (PR #149); rhea:23936;5-dehydro-D-gluconate_C Source
- D-glucose 6-phosphate + NADP(+) → 6-O-phosphono-D-glucono-1,5-lactone + H+ + NADPH in the cytoplasm. glucose 6-phosphate dehydrogenase (EC 1.1.1.49), encoded by ZWF1. PMID 2269430.
- 6-O-phosphono-D-glucono-1,5-lactone + H2O → 6-phospho-D-gluconate + H+ in the cytoplasm. 6-phosphogluconolactonase (EC 3.1.1.31), encoded by SOL4 or SOL3. PMID 14454532.
- 6-phospho-D-gluconate + NADP(+) → CO2 + D-ribulose 5-phosphate + NADPH in the cytoplasm. phosphogluconate dehydrogenase (EC 1.1.1.44), encoded by GND2 or GND1. PMID 24626.
- D-ribulose 5-phosphate ⇌ D-xylulose 5-phosphate in the cytoplasm. ribulose 5-phosphate 3-epimerase (EC 5.1.3.1), encoded by RPE1. PMID 9032985.
- ATP + D-gluconate ⇌ 6-phospho-D-gluconate + ADP + H+ in the cytoplasm. ATP:D-Gluconate 6-phosphotransferase (EC 2.7.1.12), encoded by YDR248C. added after new annotation (PR #142)
- 6-phospho-D-gluconate + H2O → phosphate + D-gluconate in the cytoplasm. 6-phosphogluconate phosphatase (EC 3.1.3.-, 3.1.3.2, 3.1.3.29), no gene assigned. metabolites observed in metabolomics data (PR #156) | model.S(610,3928) curated (PR #222)

Genes: SOL4, SOL3, ZWF1, PGM2, PGM1, GND2, GND1, PRM15, PRS1, PRS2, PRS3, PRS4, PRS5, RKI1, RPE1, NQM1, TAL1, TKL2, TKL1, YDR248C

Subsystem: Pentose phosphate pathway